Prevotella_sp._TF2-5_[PrespTF25_FD]-draft (thh32/MiMiC2): mycolate biosynthesis
Organism: Prevotella sp.
34 reactions and 5 genes.

reaction | equation | compartment | EC | gene rule | PMID
Propanoyl-CoA:carbon-dioxide ligase (ADP-forming) | ATP + H2CO3 + Propionyl-CoA -> H+ + ADP + Phosphate + D-methylmalonyl-CoA | cytosol | 6.4.1.3 | scaffold00009_44109_42538 | -
(3R)-3-Hydroxypalmitoyl-[acyl-carrier-protein]:NADP+ oxidoreductase | NADP + R-3-hydroxypalmitoyl-acyl-carrierprotein- <-> H+ + NADPH + 3-oxohexadecanoyl-acp | cytosol | 1.1.1.100 | scaffold00006_197374_196649 | -
(3R)-3-Hydroxyhexanoyl-[acyl-carrier-protein]:NADP+ oxidoreductase | NADP + D-3-Hydroxyhexanoyl-[acp] <-> H+ + NADPH + 3-Oxohexanoyl-[acp] | cytosol | 1.1.1.100 | scaffold00006_197374_196649 | -
(3R)-3-Hydroxybutanoyl-[acyl-carrier protein]:NADP+ oxidoreductase | NADP + (R)-3-Hydroxybutanoyl-[acyl-carrier protein] <-> H+ + NADPH + Acetoacetyl-ACP | cytosol | 1.1.1.100 | scaffold00006_197374_196649 | -
(3R)-3-Hydroxydodecanoyl-[acyl-carrier-protein]:NADP+ oxidoreductase | NADP + D-3-Hydroxydodecanoyl-[acp] <-> H+ + NADPH + 3-oxododecanoyl-acp | cytosol | 1.1.1.100 | scaffold00006_197374_196649 | -
(3R)-3-Hydroxyoctanoyl-[acyl-carrier-protein]:NADP+ oxidoreductase | NADP + (R)-3-Hydroxyoctanoyl-[acyl-carrier protein] <-> H+ + NADPH + 3-oxooctanoyl-acp | cytosol | 1.1.1.100 | scaffold00006_197374_196649 | -
(3R)-3-Hydroxytetradecanoyl-[acyl-carrier-protein]:NADP+ oxidoreductase | NADP + HMA <-> H+ + NADPH + 3-oxotetradecanoyl-acp | cytosol | 1.1.1.100 | scaffold00006_197374_196649 | -
butanoyl-CoA:carbon-dioxide ligase (ADP-forming) | 4 H+ + ATP + H2CO3 + Butyryl-CoA -> ADP + Phosphate + Ethylmalonyl-CoA | cytosol | 6.4.1.3 | scaffold00009_44109_42538 | -
(3R)-3-Hydroxydecanoyl-[acyl-carrier-protein]:NADP+ oxidoreductase | H+ + NADPH + 3-oxodecanoyl-acp -> NADP + (R)-3-Hydroxydecanoyl-[acyl-carrier protein] | cytosol | 1.1.1.100 | scaffold00006_197374_196649 | -
Octanoyl-[acyl-carrier protein]:malonyl-[acyl-carrier-protein] C-acyltransferase (decarboxylating) | H+ + Octanoyl-ACP + Malonyl-acyl-carrierprotein- -> CO2 + 3-oxodecanoyl-acp + ACP | cytosol | 2.3.1.179, 2.3.1.41 | scaffold00003_2455_3417 or scaffold00005_161952_163208 | -
acetyl-CoA:[acyl-carrier-protein] S-acetyltransferase | Acetyl-CoA + ACP <-> CoA + Acetyl-ACP | cytosol | 2.3.1.180 | scaffold00003_2455_3417 | -
Acyl-[acyl-carrier-protein]:malonyl-[acyl-carrier-protein] C-acyltransferase (decarboxylating) | H+ + Malonyl-acyl-carrierprotein- + Acetyl-ACP -> CO2 + Acetoacetyl-ACP + ACP | cytosol | 2.3.1.179, 2.3.1.41 | scaffold00003_2455_3417 or scaffold00005_161952_163208 | -
Malonyl-CoA:[acyl-carrier-protein] S-malonyltransferase | Malonyl-CoA + ACP -> CoA + Malonyl-acyl-carrierprotein- | cytosol | 2.3.1.39 | scaffold00002_325123_325857 | -
Tetradecanoyl-[acyl-carrier protein]:malonyl-[acyl-carrier-protein] C-acyltransferase (decarboxylating) | H+ + Malonyl-acyl-carrierprotein- + Myristoyl-ACP -> CO2 + 3-oxohexadecanoyl-acp + ACP | cytosol | 2.3.1.179, 2.3.1.41 | scaffold00003_2455_3417 or scaffold00005_161952_163208 | -
dodecanoyl-[acyl-carrier-protein]:malonyl-[acyl-carrier-protein] C-acyltransferase (decarboxylating) | H+ + Malonyl-acyl-carrierprotein- + Dodecanoyl-ACP -> CO2 + 3-oxotetradecanoyl-acp + ACP | cytosol | 2.3.1.179, 2.3.1.41 | scaffold00003_2455_3417 or scaffold00005_161952_163208 | -
butyryl-[acyl-carrier protein]:malonyl-[acyl-carrier-protein] C-acyltransferase (decarboxylating) | H+ + Malonyl-acyl-carrierprotein- + Butyryl-ACP -> CO2 + 3-Oxohexanoyl-[acp] + ACP | cytosol | 2.3.1.179, 2.3.1.41 | scaffold00003_2455_3417 or scaffold00005_161952_163208 | -
Decanoyl-[acyl-carrier protein]:malonyl-[acyl-carrier-protein] C-acyltransferase (decarboxylating) | H+ + Malonyl-acyl-carrierprotein- + Decanoyl-ACP -> CO2 + 3-oxododecanoyl-acp + ACP | cytosol | 2.3.1.179, 2.3.1.41 | scaffold00003_2455_3417 or scaffold00005_161952_163208 | -
hexanoyl-[acyl-carrier protein]:malonyl-[acyl-carrier-protein] C-acyltransferase (decarboxylating) | H+ + Malonyl-acyl-carrierprotein- + Hexanoyl-ACP -> CO2 + 3-oxooctanoyl-acp + ACP | cytosol | 2.3.1.179, 2.3.1.41 | scaffold00003_2455_3417 or scaffold00005_161952_163208 | -
3-oxoacyl-[acyl-carrier-protein] synthase (n-C12:1) | H+ + Malonyl-acyl-carrierprotein- + cis-dec-3-enoyl-[acyl-carrier protein] -> CO2 + ACP + 3-oxo-cis-dodec-5-enoyl-[acyl-carrier protein] | cytosol | 2.3.1.179, 2.3.1.41 | scaffold00005_161952_163208 | -
3-oxoacyl-[acyl-carrier-protein] reductase (n-C12:1) | H+ + NADPH + 3-oxo-cis-dodec-5-enoyl-[acyl-carrier protein] <-> NADP + (R)-3-hydroxy-cis-dodec-5-enoyl-[acyl-carrier protein] | cytosol | 1.1.1.100 | scaffold00006_197374_196649 | -
3-oxoacyl-[acyl-carrier-protein] synthase (n-C14:1) | H+ + Malonyl-acyl-carrierprotein- + cis-dodec-5-enoyl-[acyl-carrier protein] -> CO2 + ACP + 3-oxo-cis-myristol-7-eoyl-[acyl-carrier protein] | cytosol | 2.3.1.179, 2.3.1.41 | scaffold00005_161952_163208 | -
3-oxoacyl-[acyl-carrier-protein] reductase (n-C14:1) | H+ + NADPH + 3-oxo-cis-myristol-7-eoyl-[acyl-carrier protein] <-> NADP + (R)-3-hydroxy-cis-myristol-7-eoyl-[acyl-carrier protein] | cytosol | 1.1.1.100 | scaffold00006_197374_196649 | -
3-oxoacyl-[acyl-carrier-protein] synthase (n-C16:1) | H+ + Malonyl-acyl-carrierprotein- + Tetradecenoyl-ACP -> CO2 + ACP + 3-oxo-cis-palm-9-eoyl-[acyl-carrier protein] | cytosol | 2.3.1.179, 2.3.1.41 | scaffold00005_161952_163208 | -
3-oxoacyl-[acyl-carrier-protein] reductase (n-C16:1) | H+ + NADPH + 3-oxo-cis-palm-9-eoyl-[acyl-carrier protein] <-> NADP + (R)-3-hydroxy-cis-palm-9-eoyl-[acyl-carrier protein] | cytosol | 1.1.1.100 | scaffold00006_197374_196649 | -
3-oxoacyl-[acyl-carrier-protein] synthase (n-C18:0) | H+ + Malonyl-acyl-carrierprotein- + Palmitoyl-ACP -> CO2 + ACP + 3-Oxooctadecanoyl-[acyl-carrier protein] | cytosol | 2.3.1.179, 2.3.1.41 | scaffold00005_161952_163208 | -
3-oxoacyl-[acyl-carrier-protein] reductase (n-C18:0) | H+ + NADPH + 3-Oxooctadecanoyl-[acyl-carrier protein] <-> NADP + R-3-Hydroxyoctadecanoyl-acyl-carrierprotein- | cytosol | 1.1.1.100 | scaffold00006_197374_196649 | -
3-oxoacyl-[acyl-carrier-protein] synthase (n-C18:1) | H+ + Malonyl-acyl-carrierprotein- + Hexadecenoyl-ACP -> CO2 + ACP + 3-oxo-cis-vacc-11-enoyl-[acyl-carrier protein] | cytosol | 2.3.1.179, 2.3.1.41 | scaffold00005_161952_163208 | -
3-oxoacyl-[acyl-carrier-protein] reductase (n-C18:1) | H+ + NADPH + 3-oxo-cis-vacc-11-enoyl-[acyl-carrier protein] <-> NADP + (R)-3-hydroxy-cis-vacc-11-enoyl-[acyl-carrier protein] | cytosol | 1.1.1.100 | scaffold00006_197374_196649 | -
b-ketoacyl synthetase (Iso-C14:0) | 12 H+ + 8 NADPH + 4 Malonyl-acyl-carrierprotein- + Iso-C6:0 ACP -> 4 CO2 + 4 H2O + 8 NADP + 4 ACP + Iso-C14:0 ACP | cytosol | 2.3.1.179, 2.3.1.41 | scaffold00005_161952_163208 | -
b-ketoacyl synthetase (Iso-C15:0) | 12 H+ + 8 NADPH + 4 Malonyl-acyl-carrierprotein- + Iso-C7:0 ACP -> 4 CO2 + 4 H2O + 8 NADP + 4 ACP + iso-C15:0 ACP | cytosol | 2.3.1.179, 2.3.1.41 | scaffold00005_161952_163208 | -
b-ketoacyl synthetase (C15:0) | 15 H+ + 10 NADPH + 5 Malonyl-acyl-carrierprotein- + Fatty Acid (n-C5:0 ACP) -> 5 CO2 + 5 H2O + 10 NADP + 5 ACP + pentadecanoyl-ACP (n-C15:0ACP) | cytosol | 2.3.1.179, 2.3.1.41 | scaffold00005_161952_163208 | -
b-ketoacyl synthetase (Iso-C16:0) | 15 H+ + 10 NADPH + 5 Malonyl-acyl-carrierprotein- + Iso-C6:0 ACP -> 5 CO2 + 5 H2O + 10 NADP + 5 ACP + Iso-C16:0 ACP | cytosol | 2.3.1.179, 2.3.1.41 | scaffold00005_161952_163208 | -
b-ketoacyl synthetase (C17:0) | 18 H+ + 12 NADPH + 6 Malonyl-acyl-carrierprotein- + Fatty Acid (n-C5:0 ACP) -> 6 CO2 + 6 H2O + 12 NADP + 6 ACP + heptadecanoyl-ACP (n-C17:0ACP) | cytosol | 2.3.1.179, 2.3.1.41 | scaffold00005_161952_163208 | -
MALONYL-ACPDECARBOX-RXN | H+ + Malonyl-acyl-carrierprotein- -> CO2 + Acetyl-ACP | cytosol | 2.3.1.179, 2.3.1.41 | scaffold00005_161952_163208 | -